Generated by homology with MetaCyc database (JunGeng/Microbiota-D3): L-proline biosynthesis II (from arginine)
Organism: Limosilactobacillus vaginalis DSM 5837 = ATCC 49540
3 reactions and 3 genes.

- L-arginine + H2O ⇌ ammonium + L-citrulline in the system. arginine deiminase (EC 3.5.3.6), encoded by WP_003717648.1. Rhea 19600; KEGG R00552.
- carbamoyl phosphate + L-ornithine ⇌ L-citrulline + H+ + phosphate in the system. L-ornithine carbamoyltransferase;ornithine carbamoyltransferase, catabolic (EC 2.1.3.3), encoded by WP_040531616.1. Rhea 19516; KEGG R01398.
- (S)-1-pyrroline-5-carboxylate + NADH-P-OR-NOP + 2 H+ → NAD(P)+ + L-proline in the system. pyrroline-5-carboxylate reductase;PCA reductase (EC 1.5.1.2), encoded by WP_003716804.1. Rhea 14107; KEGG R01248, R01251.

Genes: WP_003717648.1, WP_003716804.1, WP_040531616.1